One subsystem of SRR9220524.asm1 (Gibbons-Lab/2021_microbiome_course_data), a genome-scale metabolic model of an organism or community that the file does not name: 15 reactions and 16 genes.
The model file names no subsystems; reactions are grouped by the subsystem or pathway that their identifiers have in BiGG, VMH, KEGG or MetaCyc, so a group may be only a fragment of its pathway.

1. N-acetylglucosamine kinase, EC 2.7.1.59
   N-Acetyl-D-glucosamine + ATP -> N-Acetyl-D-glucosamine 6-phosphate + ADP + H+  (cytosol)
   Genes: k141_10_57 or k141_7_33

2. D-alanine-D-alanine dipeptidase, EC 3.4.13.22
   D-Alanyl-D-alanine + H2O -> 2 D-Alanine  (cytosol)
   Genes: k141_29_117 or k141_43_152

3. Murein D,D-endopeptidase (murein5px4p) (periplasm)
   H2O + Two disacharide linked murein units, pentapeptide crosslinked tetrapeptide (A2pm->D-ala) (middle of chain) -> Two linked disacharide pentapeptide and tetrapeptide murein units (uncrosslinked, middle of chain)  (periplasm)
   Genes: k141_29_8 or k141_43_152 or k141_50_55

4. Murein D,D-endopeptidase (murein4px4px4p) (periplasm)
   H2O + Three disacharide linked murein units (tetrapeptide crosslinked tetrapeptide (A2pm->D-ala) & tetrapeptide corsslinked tetrapeptide (A2pm->D-ala)) (middle of chain) -> Three disacharide linked murein units (tetrapeptide crosslinked tetrapeptide (A2pm->D-ala), one uncrosslinked tetrapaptide) (middle of chain)  (periplasm)
   Genes: k141_29_8 or k141_43_152 or k141_50_55

5. Murein lytic transglycosylase (murein4px4p4p) (periplasm)
   Three disacharide linked murein units (tetrapeptide crosslinked tetrapeptide (A2pm->D-ala), one uncrosslinked tetrapaptide) (middle of chain) -> N-Acetyl-D-glucosamine(anhydrous)N-Acetylmuramyl-tetrapeptide + Two disacharide linked murein units, tetrapeptide corsslinked tetrapeptide (A2pm->D-ala) (middle of chain)  (periplasm)
   Genes: k141_50_54

6. N-Acetyl-D-glucosamine(anhydrous)N-Acetylmuramyl-tetrapeptide L,D-carboxypeptidase (periplasmic)
   N-Acetyl-D-glucosamine(anhydrous)N-Acetylmuramyl-tetrapeptide + H2O -> D-Alanine + N-Acetyl-D-glucosamine(anhydrous)N-Acetylmuramyl-tripeptide  (periplasm)
   Genes: k141_29_8

7. N-Acetyl-D-glucosamine(anhydrous)N-Acetylmuramyl-tripeptide amidase (periplasm)
   N-Acetyl-D-glucosamine(anhydrous)N-Acetylmuramyl-tripeptide + H2O -> L-alanine-D-glutamate-meso-2,6-diaminoheptanedioate + N-Acetyl-D-glucosamine(anhydrous)N-Acetylmuramic acid  (periplasm)

8. Tripeptide (LalaDgluMdap) transport via ABC system (periplasm)
   L-alanine-D-glutamate-meso-2,6-diaminoheptanedioate [periplasm] + ATP [cytosol] + H2O [cytosol] -> L-alanine-D-glutamate-meso-2,6-diaminoheptanedioate [cytosol] + ADP [cytosol] + H+ [cytosol] + Phosphate [cytosol]
   Genes: (k141_39_71 and k141_39_72 and k141_39_73 and k141_39_74) or (k141_39_71 and k141_39_72 and k141_39_73 and k141_39_74 and k141_39_76)

9. UDP-N-acetylmuramate:L-alanyl-gamma-D-glutamyl-meso-diaminopimelate ligase
   L-alanine-D-glutamate-meso-2,6-diaminoheptanedioate + ATP + UDP-N-acetylmuramate -> ADP + H+ + Phosphate + UDP-N-acetylmuramoyl-L-alanyl-D-gamma-glutamyl-meso-2,6-diaminopimelate  (cytosol)
   Genes: k141_10_76

10. Murein D,D-endopeptidase (murein4px4p) (periplasm)
   H2O + Two disacharide linked murein units, tetrapeptide corsslinked tetrapeptide (A2pm->D-ala) (middle of chain) -> Two linked disacharide tetrapeptide murein units (uncrosslinked, middle of chain)  (periplasm)
   Genes: k141_29_8 or k141_43_152 or k141_50_55

11. Murein lytic transglycosylase (murein4p4p) (periplasm)
   Two linked disacharide tetrapeptide murein units (uncrosslinked, middle of chain) -> 2 N-Acetyl-D-glucosamine(anhydrous)N-Acetylmuramyl-tetrapeptide  (periplasm)
   Genes: k141_50_54

12. Murein L,D-endopeptidase (murein3px3p) (periplasm)
   H2O + Two disacharide linked murein units, tripeptide crosslinked tripeptide (A2pm->A2pm) (middle of chain) -> Two linked disacharide tripeptide murein units (uncrosslinked, middle of chain)  (periplasm)
   Genes: k141_10_11 or k141_11_54 or k141_51_123

13. Murein lytic transglycosylase (murein3p3p) (periplasm)
   Two linked disacharide tripeptide murein units (uncrosslinked, middle of chain) -> 2 N-Acetyl-D-glucosamine(anhydrous)N-Acetylmuramyl-tripeptide  (periplasm)
   Genes: k141_50_54

14. Murein L,D-endopeptidase (murein5px3p) (periplasm)
   H2O + Two disacharide linked murein units, pentapeptide corsslinked tripeptide (A2pm->A2pm) (middle of chain) -> Two linked disacharide pentapeptide and tripeptide murein units (uncrosslinked, middle of chain)  (periplasm)
   Genes: k141_10_11 or k141_11_54 or k141_51_123

15. Murein lytic transglycosylase (murein4p3p) (periplasm)
   Two linked disacharide tetrapeptide and tripeptide murein units (uncrosslinked, middle of chain) -> N-Acetyl-D-glucosamine(anhydrous)N-Acetylmuramyl-tripeptide + N-Acetyl-D-glucosamine(anhydrous)N-Acetylmuramyl-tetrapeptide  (periplasm)
   Genes: k141_50_54

Subsystem: Murein Recycling